Urea cycle in Escherichia coli KTE131
Subsystem of AGORA2 Escherichia coli KTE131, a genome-scale metabolic model of Escherichia coli KTE131, version 2.01. It holds 8 reactions and 19 genes.

reaction | equation | compartment | EC | gene rule | PMID
N-acetylglutamate synthase | Acetyl-CoA + L-glutamate => N-acetyl-L-glutamate(2-) + Coenzyme A + proton | cytosol | 2.3.1.1 | 1169385.3.2943_1.peg | -
Acetylornithine deacetylase, reversible | N(2)-acetyl-L-ornithine + Water <=> Acetate + Ornithine | cytosol | 3.5.1.14, 3.5.1.16 | 1169385.3.1405_14.peg or 1169385.3.1766_10.peg or 1169385.3.2743_14.peg or 1169385.3.3519_8.peg | -
Glycine Amidinotransferase, Cytosolic | L-arginine + Glycine <=> guanidinoacetic acid + Ornithine | cytosol | 2.1.4.1 | WIU_RS03215 or WIU_RS10720 or WIU_RS18755 or WIU_RS22725 | -
ornithine carbamoyltransferase | Carbamoyl phosphate + Ornithine <=> L-citrulline + proton + hydrogenphosphate | cytosol | 2.1.3.3 | 1169385.3.4513_21.peg or 1169385.3.4518_21.peg | -
Ornithine Decarboxylase | proton + Ornithine => Carbon dioxide + Putrescine | cytosol | 4.1.1.17 | (WIU_RS19340 or WP_001017268.1 or WP_001362902.1 or WIU_RS08400) or (WP_001120702.1 or WIU_RS08935) | -
Spermidine Synthase | S-Adenosylmethioninamine + Putrescine => 5-Methylthioadenosine + proton + Spermidine | cytosol | 2.5.1.16 | WIU_RS22170 | -
N-acetyl-g-glutamyl-phosphate reductase | 2-acetamido-5-oxopentanoate + Nicotinamide adenine dinucleotide phosphate + hydrogenphosphate <=> N-acetyl-L-gamma-glutamyl phosphate(3-) + proton + Nicotinamide adenine dinucleotide phosphate - reduced | cytosol | 1.2.1.38 | 1169385.3.4190_5.peg | -
L-Glutamate 5-Semialdehyde Dehydratase (Spontaneous) | L-Glutamate 5-semialdehyde => 1-Pyrroline-5-carboxylate + Water + proton | cytosol | - | - | -

Genes: 1169385.3.2943_1.peg, 1169385.3.1405_14.peg, 1169385.3.1766_10.peg, 1169385.3.2743_14.peg, 1169385.3.3519_8.peg, 1169385.3.4190_5.peg, WIU_RS03215, WIU_RS10720, WIU_RS18755, WIU_RS22725, 1169385.3.4513_21.peg, 1169385.3.4518_21.peg, WIU_RS19340, WP_001017268.1, WP_001362902.1, WIU_RS08400, WP_001120702.1, WIU_RS08935, WIU_RS22170